# Microbial metabolism in diverse environments - Pseudomonas monteilii SB3101 (part 2 of 3)
KEGG pathway pmot01120
Organism: Pseudomonas monteilii SB3101 (Prokaryotes > Bacteria > other Gammaproteobacteria > Pseudomonas)
Derived from the reference map by orthology, which does not show that the pathway is active here.

Phenylacetate degradation, phenylaxetate => acetyl-CoA/succinyl-CoA (module M00878, partly present)
6) 3-Oxo-5,6-dehydrosuberyl-CoA <=> 5-Carboxy-2-pentenoyl-CoA. 3-Oxo-5,6-dehydrosuberyl-CoA + CoA <=> 5-Carboxy-2-pentenoyl-CoA + Acetyl-CoA (R09839, EC 2.3.1.223). Catalysed by 2-(1,2-epoxy-1,2-dihydrophenyl)acetyl-CoA isomerase: X970_12420, X970_15005.
7) 5-Carboxy-2-pentenoyl-CoA <=> (3S)-3-Hydroxyadipyl-CoA. 5-Carboxy-2-pentenoyl-CoA + H2O <=> (3S)-3-Hydroxyadipyl-CoA (R06942, EC 4.2.1.17). Catalysed by enoyl-CoA hydratase: X970_06955, X970_12415; 3-hydroxyacyl-CoA dehydrogenase / enoyl-CoA hydratase / 3-hydroxybutyryl-CoA epimerase / enoyl-CoA isomerase: fadB.
8) (3S)-3-Hydroxyadipyl-CoA <=> 3-Oxoadipyl-CoA. (3S)-3-Hydroxyadipyl-CoA + NAD+ <=> 3-Oxoadipyl-CoA + NADH + H+ (R06941, EC 1.1.1.157, 1.1.1.35). Catalysed by 3-hydroxybutyryl-CoA dehydrogenase: X970_12425, X970_15170; 3-hydroxyacyl-CoA dehydrogenase / enoyl-CoA hydratase / 3-hydroxybutyryl-CoA epimerase / enoyl-CoA isomerase: fadB.
9) 3-Oxoadipyl-CoA <=> Succinyl-CoA. Succinyl-CoA + Acetyl-CoA <=> CoA + 3-Oxoadipyl-CoA (R00829, EC 2.3.1.16, 2.3.1.174). Catalysed by acetyl-CoA acyltransferase: fadA; 3-oxoadipyl-CoA thiolase: X970_12435, X970_20685.

Formaldehyde assimilation, serine pathway (module M00346, partly present)
1) Glycine <=> L-Serine. 5,10-Methylenetetrahydrofolate + Glycine + H2O <=> Tetrahydrofolate + L-Serine (R00945, EC 2.1.2.1). Catalysed by glycine hydroxymethyltransferase: glyA (X970_01740), glyA (X970_27425).
2) L-Serine <=> Hydroxypyruvate. Reaction R00588. No gene is listed for this step.
3) Hydroxypyruvate <=> D-Glycerate. D-Glycerate + NAD+ <=> Hydroxypyruvate + NADH + H+ (R01388, EC 1.1.1.29, 1.1.1.81). Catalysed by glycerate dehydrogenase: X970_02300; glyoxylate/hydroxypyruvate/2-ketogluconate reductase: X970_21445.
4) D-Glycerate <=> 2-Phospho-D-glycerate. D-Glycerate + ATP <=> 2-Phospho-D-glycerate + ADP (R08572, EC 2.7.1.165). Catalysed by glycerate 2-kinase: X970_12725; glycerate 2-kinase: X970_17405.
5) 2-Phospho-D-glycerate <=> Phosphoenolpyruvate. 2-Phospho-D-glycerate <=> Phosphoenolpyruvate + H2O (R00658, EC 4.2.1.11). Catalysed by enolase 1/2/3: eno (X970_04180).
6) Phosphoenolpyruvate <=> Oxaloacetate. Reaction R00345 (X970_03920), as in step 3 of module M00173.
7) Oxaloacetate <=> (S)-Malate. Reaction R00342 (X970_01675), as in step 8 of module M00982.
8) (S)-Malate <=> L-Malyl-CoA. Reaction R01256. No gene is listed for this step.
9) L-Malyl-CoA <=> Glyoxylate. Reaction R00473. No gene is listed for this step.
10) Glyoxylate <=> Glycine. Reaction R00588. No gene is listed for this step.

Ectoine biosynthesis, aspartate => ectoine (module M00033, partly present)
1) L-Aspartate <=> 4-Phospho-L-aspartate. ATP + L-Aspartate <=> ADP + 4-Phospho-L-aspartate (R00480, EC 2.7.2.4). Catalysed by aspartate kinase: X970_18010.
2) 4-Phospho-L-aspartate <=> L-Aspartate 4-semialdehyde. L-Aspartate 4-semialdehyde + Orthophosphate + NADP+ <=> 4-Phospho-L-aspartate + NADPH + H+ (R02291, EC 1.2.1.11). Catalysed by aspartate-semialdehyde dehydrogenase: X970_05870.
3) L-Aspartate 4-semialdehyde <=> L-2,4-Diaminobutanoate. Reaction R06977 (X970_16955, X970_02020), as in step 3 of module M00919.
4) L-2,4-Diaminobutanoate <=> N(gamma)-Acetyldiaminobutyrate. Reaction R06978. No gene is listed for this step.
5) N(gamma)-Acetyldiaminobutyrate <=> Ectoine. Reaction R06979. No gene is listed for this step.

Further reactions
* Acetyl-CoA <=> Malonyl-CoA. ATP + Acetyl-CoA + HCO3- <=> ADP + Orthophosphate + Malonyl-CoA (R00742, EC 6.4.1.2). Catalysed by acetyl-CoA carboxylase, biotin carboxylase subunit: X970_01205; acetyl-CoA carboxylase carboxyl transferase subunit alpha: X970_04160; acetyl-CoA carboxylase carboxyl transferase subunit beta: X970_05895; acetyl-CoA carboxylase biotin carboxyl carrier protein: X970_01210.
* 3-Hydroxypropionyl-CoA <=> Propenoyl-CoA. 3-Hydroxypropionyl-CoA <=> Propenoyl-CoA + H2O (R03045, EC 4.2.1.17). Catalysed by enoyl-CoA hydratase: X970_06955, X970_12415; 3-hydroxyacyl-CoA dehydrogenase / enoyl-CoA hydratase / 3-hydroxybutyryl-CoA epimerase / enoyl-CoA isomerase: fadB.
* 2-Hydroxymuconate <=> gamma-Oxalocrotonate (R03966, EC 5.3.2.6). Catalysed by 4-oxalocrotonate tautomerase: X970_14655.
* 2-Hydroxy-2,4-pentadienoate <=> 4-Hydroxy-2-oxopentanoate. 2-Hydroxy-2,4-pentadienoate + H2O <=> 4-Hydroxy-2-oxopentanoate (R02601, EC 4.2.1.80). Catalysed by 2-keto-4-pentenoate hydratase: X970_10540, X970_10615.
* 4-Hydroxy-2-oxopentanoate <=> Pyruvate + Acetaldehyde. Acetaldehyde + Pyruvate <=> 4-Hydroxy-2-oxopentanoate (R00750, EC 4.1.3.39). Catalysed by 4-hydroxy 2-oxovalerate aldolase: X970_10550, X970_10625.
* Acetaldehyde <=> Acetyl-CoA. Acetaldehyde + CoA + NAD+ <=> Acetyl-CoA + NADH + H+ (R00228, EC 1.2.1.10). Catalysed by acetaldehyde dehydrogenase: X970_10545, X970_10620.
* 2-Hydroxy-5-methyl-cis,cis-muconate <=> 2-Oxo-5-methyl-cis-muconate (R05389, EC 5.3.2.6). Catalysed by 4-oxalocrotonate tautomerase: X970_14655.
* (R)-3-Hydroxybutanoyl-CoA <=> Crotonoyl-CoA. (R)-3-Hydroxybutanoyl-CoA <=> Crotonoyl-CoA + H2O (R03027, EC 4.2.1.55). Catalysed by 3-hydroxybutyryl-CoA dehydratase: X970_18655.
* Oxaloacetate + Acetyl-CoA <=> Citrate. Citrate + CoA <=> Acetyl-CoA + H2O + Oxaloacetate (R00351, EC 2.3.3.1, 2.3.3.5). Catalysed by citrate synthase: gltA (X970_16840); 2-methylcitrate synthase: X970_07520.
* Isocitrate <=> Oxalosuccinate. Isocitrate + NADP+ <=> Oxalosuccinate + NADPH + H+ (R01899, EC 1.1.1.42). Catalysed by isocitrate dehydrogenase: X970_15945, X970_15950.
* Oxalosuccinate <=> 2-Oxoglutarate. Oxalosuccinate <=> 2-Oxoglutarate + CO2 (R00268, EC 1.1.1.42). Catalysed by isocitrate dehydrogenase: X970_15945, X970_15950.
* 2-Oxoglutarate <=> L-Glutamate. L-Glutamate + NADP+ + H2O <=> 2-Oxoglutarate + Ammonia + NADPH + H+ (R00248, EC 1.4.1.13, 1.4.1.4). Catalysed by glutamate dehydrogenase (NADP+): X970_01765; glutamate synthase (NADPH) large chain: gltB (X970_23925); glutamate synthase (NADPH) small chain: X970_23920.
* Acetyl phosphate <=> Acetyl-CoA. Acetyl-CoA + Orthophosphate <=> CoA + Acetyl phosphate (R00230, EC 2.3.1.8). Catalysed by phosphate acetyltransferase: X970_02355.
* Acetate <=> Acetyl-CoA. ATP + Acetate + CoA <=> AMP + Diphosphate + Acetyl-CoA (R00235, EC 6.2.1.1). Catalysed by acetyl-CoA synthetase: X970_06935, X970_18085, X970_22065.
* 10-Formyltetrahydrofolate <=> 5,10-Methenyltetrahydrofolate. 5,10-Methenyltetrahydrofolate + H2O <=> 10-Formyltetrahydrofolate + H+ (R01655, EC 3.5.4.9). Catalysed by methylenetetrahydrofolate dehydrogenase (NADP+) / methenyltetrahydrofolate cyclohydrolase: X970_07230, X970_15370.
* 5,10-Methenyltetrahydrofolate <=> 5,10-Methylenetetrahydrofolate. 5,10-Methylenetetrahydrofolate + NADP+ <=> 5,10-Methenyltetrahydrofolate + NADPH (R01220, EC 1.5.1.5). Catalysed by methylenetetrahydrofolate dehydrogenase (NADP+) / methenyltetrahydrofolate cyclohydrolase: X970_07230, X970_15370.
* 5,10-Methylenetetrahydrofolate <=> 5-Methyltetrahydrofolate. 5-Methyltetrahydrofolate + NAD+ <=> 5,10-Methylenetetrahydrofolate + NADH + H+ (R07168, EC 1.5.1.54). Catalysed by methylenetetrahydrofolate reductase (NADH): X970_21645, X970_23440.
* 5-Aminopentanal <=> 5-Aminopentanoate. 5-Aminopentanal + NAD+ + H2O <=> 5-Aminopentanoate + NADH + H+ (R12215, EC 1.2.1.19). Catalysed by aminobutyraldehyde dehydrogenase: X970_03805.
* N-Formylmaleamic acid <=> Maleamate. N-Formylmaleamic acid + H2O <=> Maleamate + Formate (R09126, EC 3.5.1.106). Catalysed by N-formylmaleamate deformylase: X970_19520.
* Maleic acid <=> Fumarate (R01087, EC 5.2.1.1). Catalysed by maleate isomerase: X970_19525.
* (2R)-3-Sulfolactate <=> 3-Sulfopyruvate. (2R)-3-Sulfolactate + NAD+ <=> 3-Sulfopyruvate + NADH + H+ (R07136, EC 1.1.1.37). Catalysed by malate dehydrogenase: X970_01675.
* 5-Carboxymethyl-2-hydroxymuconate <=> 5-Carboxy-2-oxohept-3-enedioate (R04379, EC 5.3.3.10). Catalysed by 5-carboxymethyl-2-hydroxymuconate isomerase: X970_18935.
* 3-Oxopropanoate <=> Acetyl-CoA. 3-Oxopropanoate + CoA + NAD+ <=> Acetyl-CoA + CO2 + NADH + H+ (R00705, EC 1.2.1.18, 1.2.1.27). Catalysed by malonate-semialdehyde dehydrogenase (acetylating) / methylmalonate-semialdehyde dehydrogenase: X970_01405, X970_21860.
* 3-Oxopropanoate <=> Acetyl-CoA. 3-Oxopropanoate + CoA + NADP+ <=> Acetyl-CoA + CO2 + NADPH + H+ (R00706, EC 1.2.1.18). Catalysed by malonate-semialdehyde dehydrogenase (acetylating) / methylmalonate-semialdehyde dehydrogenase: X970_01405, X970_21860.
* Oxaloacetate <=> Phosphoenolpyruvate. ATP + Oxaloacetate <=> ADP + Phosphoenolpyruvate + CO2 (R00341, EC 4.1.1.49). Catalysed by phosphoenolpyruvate carboxykinase (ATP): X970_27065.
* (S)-Malate <=> Pyruvate + CO2. (S)-Malate + NADP+ <=> Pyruvate + CO2 + NADPH + H+ (R00216, EC 1.1.1.40). Catalysed by malate dehydrogenase (oxaloacetate-decarboxylating)(NADP+): X970_23970.
* 3-(Methylthio)propanoyl-CoA <=> 3-(Methylthio)acryloyl-CoA. 3-(Methylthio)propanoyl-CoA + Acceptor <=> 3-(Methylthio)acryloyl-CoA + Reduced acceptor (R11130, EC 1.3.99.41). Catalysed by 3-(methylsulfanyl)propanoyl-CoA dehydrogenase: X970_00145, X970_00155, X970_11785, X970_14270.
* Nitrite <=> Ammonia. Ammonia + 3 NAD+ + 2 H2O <=> Nitrite + 3 NADH + 3 H+ (R00787, EC 1.7.1.15). Catalysed by nitrite reductase (NADH) large subunit: X970_04665; nitrite reductase (NADH) small subunit: X970_04670.
* Thiosulfate <=> Tetrathionate. 2 Thiosulfate + 2 Ferricytochrome c <=> Tetrathionate + 2 Ferrocytochrome c (R00029, EC 1.8.2.2). Catalysed by thiosulfate dehydrogenase: X970_15580.
* Thiosulfate <=> Sulfate. Thiosulfate + 5 H2O + 8 Ferricytochrome c <=> 2 Sulfate + 8 Ferrocytochrome c + 10 H+ (R10151). Catalysed by sulfur-oxidizing protein SoxY: X970_09105.
* Acetaldehyde <=> Acetate. Acetaldehyde + NAD+ + H2O <=> Acetate + NADH + H+ (R00710, EC 1.2.1.3). Catalysed by aldehyde dehydrogenase (NAD+): X970_14975.
* Acetaldehyde <=> Acetate. Acetaldehyde + NADP+ + H2O <=> Acetate + NADPH + H+ (R00711, EC 1.2.1.-). Catalysed by aldehyde dehydrogenase: X970_01140, X970_09120.
* Glycolate <=> Glyoxylate. Glycolate + NADP+ <=> Glyoxylate + NADPH + H+ (R00465, EC 1.1.1.79). Catalysed by glyoxylate/hydroxypyruvate/2-ketogluconate reductase: X970_21445.
* Glycolate <=> Glyoxylate. Glycolate + Oxygen <=> Glyoxylate + Hydrogen peroxide (R00475, EC 1.1.3.15). Catalysed by glycolate dehydrogenase FAD-linked subunit: X970_15110; glycolate dehydrogenase FAD-binding subunit: glcE (X970_15115); glycolate dehydrogenase iron-sulfur subunit: glcF (X970_15120).
* Glycolate <=> Glyoxylate. Glycolate + Acceptor <=> Glyoxylate + Reduced acceptor (R00476, EC 1.1.99.14). Catalysed by glycolate dehydrogenase FAD-linked subunit: X970_15110; glycolate dehydrogenase FAD-binding subunit: glcE; glycolate dehydrogenase iron-sulfur subunit: glcF.
* Glycolate <=> Glyoxylate. Glycolate + NAD+ <=> Glyoxylate + NADH + H+ (R00717, EC 1.1.1.29). Catalysed by glycerate dehydrogenase: X970_02300.
* Succinate <=> Succinyl-CoA. Succinyl-CoA + Acetate <=> Acetyl-CoA + Succinate (R10343, EC 2.8.3.18). Catalysed by succinyl-CoA:acetate CoA-transferase: X970_26445.
* Fumarate + Acetoacetate <=> 4-Fumarylacetoacetate. Acetoacetate + Fumarate <=> 4-Fumarylacetoacetate + H2O (R01364, EC 3.7.1.2). Catalysed by fumarylacetoacetase: X970_21535.
* (S)-Malate <=> Glyoxylate. (S)-Malate + CoA <=> Acetyl-CoA + H2O + Glyoxylate (R00472, EC 2.3.3.9). Catalysed by malate synthase: X970_00085, X970_15130.
* Pyruvate <=> Phosphoenolpyruvate. ATP + Pyruvate <=> ADP + Phosphoenolpyruvate (R00200, EC 2.7.1.40). Catalysed by pyruvate kinase: X970_17410, X970_20770.
* Phosphonoacetaldehyde <=> Acetaldehyde. Phosphonoacetaldehyde + H2O <=> Acetaldehyde + Orthophosphate (R00747, EC 3.11.1.1). Catalysed by phosphonoacetaldehyde hydrolase: X970_06905.
* Pyruvate <=> Acetyl-CoA. Pyruvate + CoA + NAD+ <=> Acetyl-CoA + CO2 + NADH + H+ (R00209, EC 1.2.1.104). Catalysed by pyruvate dehydrogenase E1 component: aceE (X970_27520); dihydrolipoyl dehydrogenase: X970_16805, X970_17935, X970_25420; pyruvate dehydrogenase E2 component (dihydrolipoyllysine-residue acetyltransferase): X970_01180, X970_27515.
* Succinate semialdehyde <=> Succinate. Succinate semialdehyde + NAD+ + H2O <=> Succinate + NADH + H+ (R00713, EC 1.2.1.16, 1.2.1.24). Catalysed by succinate-semialdehyde dehydrogenase / glutarate-semialdehyde dehydrogenase: gabD; succinate-semialdehyde dehydrogenase: X970_12880.
* Succinate semialdehyde <=> Succinate. Succinate semialdehyde + NADP+ + H2O <=> Succinate + NADPH + H+ (R00714, EC 1.2.1.16, 1.2.1.79). Catalysed by succinate-semialdehyde dehydrogenase / glutarate-semialdehyde dehydrogenase: gabD; succinate-semialdehyde dehydrogenase: X970_12880.
* (S)-3-Hydroxybutanoyl-CoA <=> Acetoacetyl-CoA. (S)-3-Hydroxybutanoyl-CoA + NADP+ <=> Acetoacetyl-CoA + NADPH + H+ (R01976, EC 1.1.1.157). Catalysed by 3-hydroxybutyryl-CoA dehydrogenase: X970_12425, X970_15170.
* 2-Hydroxymuconate semialdehyde <=> 3-Carboxy-2-hydroxymuconate semialdehyde. 2-Hydroxymuconate semialdehyde + CO2 <=> 3-Carboxy-2-hydroxymuconate semialdehyde (R02763, EC 4.1.1.-). Catalysed by HCOMODA/2-hydroxy-3-carboxy-muconic semialdehyde decarboxylase: X970_10525.
* 2-Hydroxy-2,4-pentadienoate <=> 2-Hydroxy-6-keto-2,4-heptadienoate. 2-Hydroxy-2,4-pentadienoate + Acetate <=> 2-Hydroxy-6-keto-2,4-heptadienoate + H2O (R05138, EC 3.7.1.25). Catalysed by 2-hydroxy-6-oxohepta-2,4-dienoate hydrolase: X970_10580.
* 4-Methylcatechol <=> 3-Methyl-cis,cis-hexadienedioate. 4-Methylcatechol + Oxygen <=> 3-Methyl-cis,cis-hexadienedioate (R05299, EC 1.13.11.1). Catalysed by catechol 1,2-dioxygenase: X970_12795, X970_14930.
* 3-Methyl-cis,cis-hexadienedioate <=> 3-Methylmuconolactone (R09229, EC 5.5.1.1). Catalysed by muconate cycloisomerase: X970_14940.
* L-Glutamate <=> L-Glutamine. 2 L-Glutamate + NADP+ <=> L-Glutamine + 2-Oxoglutarate + NADPH + H+ (R00114, EC 1.4.1.13). Catalysed by glutamate synthase (NADPH) large chain: gltB; glutamate synthase (NADPH) small chain: X970_23920.
* L-Glutamate <=> 2-Oxoglutarate. L-Glutamate + NAD+ + H2O <=> 2-Oxoglutarate + Ammonia + NADH + H+ (R00243, EC 1.4.1.2). Catalysed by glutamate dehydrogenase: X970_06245.
* 2-Oxoglutarate <=> Succinyl-CoA. 2-Oxoglutarate + CoA + NAD+ <=> Succinyl-CoA + CO2 + NADH + H+ (R08549, EC 1.2.1.105). Catalysed by 2-oxoglutarate dehydrogenase E1 component: X970_16815; dihydrolipoyl dehydrogenase: X970_16805, X970_17935, X970_25420; 2-oxoglutarate dehydrogenase E2 component (dihydrolipoamide succinyltransferase): X970_16810.
* 4-Aminobutanoate <=> Succinate semialdehyde. 4-Aminobutanoate + 2-Oxoglutarate <=> Succinate semialdehyde + L-Glutamate (R01648, EC 2.6.1.19). Catalysed by 5-aminovalerate/4-aminobutyrate aminotransferase: X970_26860.
* L-Glutamate <=> L-Glutamyl-tRNA(Glu). tRNA(Glu) + L-Glutamate + ATP <=> L-Glutamyl-tRNA(Glu) + Diphosphate + AMP (R05578, EC 6.1.1.17). Catalysed by glutamyl-tRNA synthetase: X970_05770.
* L-Glutamyl-tRNA(Glu) <=> (S)-4-Amino-5-oxopentanoate. L-Glutamyl-tRNA(Glu) + NADPH + H+ <=> (S)-4-Amino-5-oxopentanoate + tRNA(Glu) + NADP+ (R04109, EC 1.2.1.70). Catalysed by glutamyl-tRNA reductase: X970_02155.
* (S)-4-Amino-5-oxopentanoate <=> 5-Aminolevulinate. 5-Aminolevulinate <=> (S)-4-Amino-5-oxopentanoate (R02272, EC 5.4.3.8). Catalysed by glutamate-1-semialdehyde 2,1-aminomutase: X970_22455.
* 5-Aminolevulinate <=> Porphobilinogen. 2 5-Aminolevulinate <=> Porphobilinogen + 2 H2O (R00036, EC 4.2.1.24). Catalysed by porphobilinogen synthase: X970_14010.
* Porphobilinogen <=> Hydroxymethylbilane. 4 Porphobilinogen + H2O <=> Hydroxymethylbilane + 4 Ammonia (R00084, EC 2.5.1.61). Catalysed by hydroxymethylbilane synthase: X970_26655.
* Hydroxymethylbilane <=> Uroporphyrinogen III. Hydroxymethylbilane <=> Uroporphyrinogen III + H2O (R03165, EC 4.2.1.75). Catalysed by uroporphyrinogen-III synthase: X970_26660.
* Uroporphyrinogen III <=> Precorrin 2. 2 S-Adenosyl-L-methionine + Uroporphyrinogen III <=> 2 S-Adenosyl-L-homocysteine + Precorrin 2 (R03194, EC 2.1.1.107). Catalysed by uroporphyrin-III C-methyltransferase / precorrin-2 dehydrogenase / sirohydrochlorin ferrochelatase: X970_15885; uroporphyrin-III C-methyltransferase: X970_06295; uroporphyrin-III C-methyltransferase: X970_26665.
* Precorrin 2 <=> Sirohydrochlorin. Precorrin 2 + NAD+ <=> Sirohydrochlorin + NADH + H+ (R03947, EC 1.3.1.76). Catalysed by uroporphyrin-III C-methyltransferase / precorrin-2 dehydrogenase / sirohydrochlorin ferrochelatase: X970_15885.
* Isocitrate <=> Glyoxylate. Isocitrate <=> Succinate + Glyoxylate (R00479, EC 4.1.3.1). Catalysed by isocitrate/methylisocitrate lyase: X970_16440.
* 3-Phospho-D-glycerate <=> 3-Phosphonooxypyruvate. 3-Phospho-D-glycerate + NAD+ <=> 3-Phosphonooxypyruvate + NADH + H+ (R01513, EC 1.1.1.95). Catalysed by D-3-phosphoglycerate dehydrogenase / 2-oxoglutarate reductase: X970_06745, X970_24345.
* D-Glyceraldehyde 3-phosphate <=> 3-Phospho-D-glycerate. D-Glyceraldehyde 3-phosphate + NADP+ + H2O <=> 3-Phospho-D-glycerate + NADPH + H+ (R01058, EC 1.2.1.9). Catalysed by glyceraldehyde-3-phosphate dehydrogenase (NADP+): X970_13605.
* D-Ribose 5-phosphate <=> 5-Phospho-alpha-D-ribose 1-diphosphate. ATP + D-Ribose 5-phosphate <=> AMP + 5-Phospho-alpha-D-ribose 1-diphosphate (R01049, EC 2.7.6.1). Catalysed by ribose-phosphate pyrophosphokinase: X970_02095, X970_09770.
* N6-Hydroxy-L-lysine <=> N6-Acetyl-N6-hydroxy-L-lysine. Acetyl-CoA + N6-Hydroxy-L-lysine <=> CoA + N6-Acetyl-N6-hydroxy-L-lysine (R03168, EC 2.3.1.102). Catalysed by acetyl CoA:N6-hydroxylysine acetyl transferase: X970_17075.
* L-Serine <=> O-Acetyl-L-serine. L-Serine + Acetyl-CoA <=> O-Acetyl-L-serine + CoA (R00586, EC 2.3.1.30). Catalysed by serine O-acetyltransferase: X970_02750, X970_12955, X970_26940.
* Hydrogen sulfide + O-Acetyl-L-serine <=> Acetate + L-Cysteine. O-Acetyl-L-serine + Hydrogen sulfide <=> L-Cysteine + Acetate (R00897, EC 2.5.1.47). Catalysed by cysteine synthase: X970_18815.
* L-Serine <=> 5,10-Methylenetetrahydromethanopterin. L-Serine + 5,6,7,8-Tetrahydromethanopterin <=> 5,10-Methylenetetrahydromethanopterin + Glycine + H2O (R09099, EC 2.1.2.1). Catalysed by glycine hydroxymethyltransferase: glyA.
* 2-Phospho-D-glycerate <=> 3-Phospho-D-glycerate (R01518, EC 5.4.2.12). Catalysed by 2,3-bisphosphoglycerate-independent phosphoglycerate mutase: X970_23830.
* 6-Phospho-D-gluconate <=> 6-Phospho-2-dehydro-D-gluconate. 6-Phospho-D-gluconate + NAD+ <=> 6-Phospho-2-dehydro-D-gluconate + NADH + H+ (R02032, EC 1.1.1.43). Catalysed by phosphogluconate 2-dehydrogenase: X970_13305.
* 6-Phospho-D-gluconate <=> 6-Phospho-2-dehydro-D-gluconate. 6-Phospho-D-gluconate + NADP+ <=> 6-Phospho-2-dehydro-D-gluconate + NADPH + H+ (R02034, EC 1.1.1.43). Catalysed by phosphogluconate 2-dehydrogenase: X970_13305.
* alpha-D-Glucose 6-phosphate <=> beta-D-Fructose 6-phosphate (R02740, EC 5.3.1.9). Catalysed by glucose-6-phosphate isomerase: X970_22060.
* Toluate <=> cis-1,2-Dihydroxy-4-methylcyclohexa-3,5-diene-1-carboxylate. Toluate + Oxygen + NADPH + H+ <=> cis-1,2-Dihydroxy-4-methylcyclohexa-3,5-diene-1-carboxylate + NADP+ (R05291, EC 1.14.12.-). Catalysed by benzoate/toluate 1,2-dioxygenase subunit alpha: X970_12820; benzoate/toluate 1,2-dioxygenase subunit beta: X970_12815; benzoate/toluate 1,2-dioxygenase reductase component: X970_12810.
* cis-1,2-Dihydroxy-4-methylcyclohexa-3,5-diene-1-carboxylate <=> 4-Methylcatechol. cis-1,2-Dihydroxy-4-methylcyclohexa-3,5-diene-1-carboxylate + NADP+ <=> 4-Methylcatechol + CO2 + NADPH + H+ (R05293, EC 1.3.1.67). Catalysed by dihydroxycyclohexadiene carboxylate dehydrogenase: benD.
* Homogentisate <=> 4-Maleylacetoacetate. Homogentisate + Oxygen <=> 4-Maleylacetoacetate (R02519, EC 1.13.11.5). Catalysed by homogentisate 1,2-dioxygenase: X970_21540.
* 4-Maleylacetoacetate <=> 4-Fumarylacetoacetate (R03181, EC 5.2.1.2). Catalysed by maleylacetoacetate isomerase: X970_21530.
* 4-Hydroxybenzoate <=> Phenol. 4-Hydroxybenzoate <=> Phenol + CO2 (R01238, EC 4.1.1.61). Catalysed by flavin prenyltransferase: X970_01155.
* 3,4-Dihydroxybenzoate <=> 3-Carboxy-cis,cis-muconate. 3,4-Dihydroxybenzoate + Oxygen <=> 3-Carboxy-cis,cis-muconate (R01631, EC 1.13.11.3). Catalysed by protocatechuate 3,4-dioxygenase, alpha subunit: X970_21730; protocatechuate 3,4-dioxygenase, beta subunit: X970_21735.
* Formate <=> CO2. Formate + NAD+ <=> H+ + CO2 + NADH (R00519, EC 1.17.1.9). Catalysed by formate dehydrogenase major subunit: X970_00850, X970_00855, X970_06790; formate dehydrogenase iron-sulfur subunit: X970_00860, X970_06785; formate dehydrogenase subunit delta: X970_06795; formate dehydrogenase subunit gamma: X970_00865, X970_06780.
* 4-Hydroxybenzoate <=> 3,4-Dihydroxybenzoate. 4-Hydroxybenzoate + Oxygen + NADPH + H+ <=> 3,4-Dihydroxybenzoate + NADP+ + H2O (R01298, EC 1.14.13.2). Catalysed by p-hydroxybenzoate 3-monooxygenase: X970_14165.
* 4-Hydroxybenzoate <=> 4-Hydroxybenzoyl-CoA. 4-Hydroxybenzoyl-CoA + H2O <=> 4-Hydroxybenzoate + CoA (R01301, EC 3.1.2.23). Catalysed by 4-hydroxybenzoyl-CoA thioesterase: X970_19190.
* 2,3-Dihydroxybenzoate <=> 3-Carboxy-2-hydroxymuconate semialdehyde. 2,3-Dihydroxybenzoate + Oxygen <=> 3-Carboxy-2-hydroxymuconate semialdehyde (R01507, EC 1.13.11.14). Catalysed by 2,3-dihydroxy-p-cumate/2,3-dihydroxybenzoate 3,4-dioxygenase: X970_10510.
* Benzoate <=> (1R,6S)-1,6-Dihydroxycyclohexa-2,4-diene-1-carboxylate. Benzoate + NADPH + H+ + Oxygen <=> (1R,6S)-1,6-Dihydroxycyclohexa-2,4-diene-1-carboxylate + NADP+ (R05622, EC 1.14.12.10). Catalysed by benzoate/toluate 1,2-dioxygenase subunit alpha: X970_12820; benzoate/toluate 1,2-dioxygenase subunit beta: X970_12815; benzoate/toluate 1,2-dioxygenase reductase component: X970_12810.
* Methylamine <=> Formaldehyde. Methylamine + H2O + 2 Amicyanin <=> Formaldehyde + Ammonia + 2 Reduced amicyanin + 2 H+ (R00606, EC 1.4.9.1). Catalysed by quinohemoprotein amine dehydrogenase: X970_13695.
* Formaldehyde <=> Formate. Formaldehyde + NAD+ + H2O <=> Formate + NADH + H+ (R00604, EC 1.2.1.46). Catalysed by glutathione-independent formaldehyde dehydrogenase: X970_09960, X970_27460.
* S-(Hydroxymethyl)glutathione <=> S-Formylglutathione. S-(Hydroxymethyl)glutathione + NAD+ <=> S-Formylglutathione + NADH + H+ (R06983, EC 1.1.1.284). Catalysed by S-(hydroxymethyl)glutathione dehydrogenase / alcohol dehydrogenase: X970_04200.
* S-Formylglutathione <=> Formate. S-Formylglutathione + H2O <=> Formate + Glutathione (R00527, EC 3.1.2.12). Catalysed by S-formylglutathione hydrolase: X970_04205.
* Methylamine <=> N-Methyl-L-glutamate. Methylamine + L-Glutamate <=> Ammonia + N-Methyl-L-glutamate (R01586, EC 2.1.1.21). Catalysed by methylamine---glutamate N-methyltransferase subunit A: X970_14805; methylamine---glutamate N-methyltransferase subunit B: X970_14800; methylamine---glutamate N-methyltransferase subunit C: X970_14795.
* D-Gluconic acid <=> 6-Phospho-D-gluconate. ATP + D-Gluconic acid <=> ADP + 6-Phospho-D-gluconate (R01737, EC 2.7.1.12). Catalysed by gluconokinase: X970_13475.
* D-Gluconic acid <=> 2-Keto-D-gluconic acid. D-Gluconic acid + NADP+ <=> 2-Keto-D-gluconic acid + NADPH + H+ (R01739, EC 1.1.1.215). Catalysed by glyoxylate/hydroxypyruvate/2-ketogluconate reductase: X970_21445.
* 2-Keto-D-gluconic acid <=> 6-Phospho-2-dehydro-D-gluconate. ATP + 2-Keto-D-gluconic acid <=> ADP + 6-Phospho-2-dehydro-D-gluconate (R02658, EC 2.7.1.13). Catalysed by dehydrogluconokinase: X970_13315.
* D-Gluconic acid <=> 2-Keto-D-gluconic acid. D-Gluconic acid + FAD <=> 2-Keto-D-gluconic acid + FADH2 (R01741, EC 1.1.99.3). Catalysed by gluconate 2-dehydrogenase alpha chain: X970_13335; gluconate 2-dehydrogenase gamma chain: X970_13340.
* L-Aspartate 4-semialdehyde <=> (2S,4S)-4-Hydroxy-2,3,4,5-tetrahydrodipicolinate. L-Aspartate 4-semialdehyde + Pyruvate <=> (2S,4S)-4-Hydroxy-2,3,4,5-tetrahydrodipicolinate + H2O (R10147, EC 4.3.3.7). Catalysed by 4-hydroxy-tetrahydrodipicolinate synthase: X970_06165, X970_08855, X970_19080.
* 5-Hydroxyectoine <=> (2S,3S)-2-Acetamido-3-hydroxy-4-aminobutyrate. 5-Hydroxyectoine + H2O <=> (2S,3S)-2-Acetamido-3-hydroxy-4-aminobutyrate (R13638, EC 3.5.4.44). Catalysed by ectoine hydrolase: X970_02005.
* (2S,3S)-2-Acetamido-3-hydroxy-4-aminobutyrate <=> 4-Amino-L-allothreonine. (2S,3S)-2-Acetamido-3-hydroxy-4-aminobutyrate + H2O <=> 4-Amino-L-allothreonine + Acetate (R13639, EC 3.5.1.125). Catalysed by N2-acetyl-L-2,4-diaminobutanoate deacetylase: X970_02010.
* 3-Hydroxypimeloyl-CoA <=> 3-Oxopimeloyl-CoA. 3-Hydroxypimeloyl-CoA + NAD+ <=> 3-Oxopimeloyl-CoA + NADH + H+ (R05305, EC 1.1.1.35). Catalysed by 3-hydroxyacyl-CoA dehydrogenase / enoyl-CoA hydratase / 3-hydroxybutyryl-CoA epimerase / enoyl-CoA isomerase: fadB.
* 3-Oxopimeloyl-CoA <=> Glutaryl-CoA. 3-Oxopimeloyl-CoA + CoA <=> Glutaryl-CoA + Acetyl-CoA (R05586, EC 2.3.1.16). Catalysed by acetyl-CoA acyltransferase: fadA.
* Xanthine <=> Urate. Xanthine + NAD+ + H2O <=> Urate + NADH + H+ (R02103, EC 1.17.1.4). Catalysed by xanthine dehydrogenase YagR molybdenum-binding subunit: X970_10100; xanthine dehydrogenase YagS FAD-binding subunit: X970_10105; xanthine dehydrogenase small subunit: X970_17295; xanthine dehydrogenase large subunit: X970_17300; xanthine dehydrogenase YagT iron-sulfur-binding subunit: X970_10110.
* 5-Hydroxyisourate <=> 5-Hydroxy-2-oxo-4-ureido-2,5-dihydro-1H-imidazole-5-carboxylate. 5-Hydroxyisourate + H2O <=> 5-Hydroxy-2-oxo-4-ureido-2,5-dihydro-1H-imidazole-5-carboxylate (R06601, EC 3.5.2.17). Catalysed by 5-hydroxyisourate hydrolase: X970_17335.
* (S)-Allantoin <=> Allantoate. (S)-Allantoin + H2O <=> Allantoate (R02425, EC 3.5.2.5). Catalysed by allantoinase: X970_06725, X970_17340.
* Urea <=> HCO3- + Ammonia. Urea + 2 H2O <=> HCO3- + 2 Ammonia (R13420, EC 3.5.1.5). Catalysed by urease subunit alpha: ureC (X970_11285); urease subunit beta: ureB (X970_11280); urease subunit gamma: ureA (X970_11275).
* Ammonia <=> L-Glutamine. ATP + L-Glutamate + Ammonia <=> ADP + Orthophosphate + L-Glutamine (R00253, EC 6.3.1.2). Catalysed by glutamine synthetase: X970_08955, X970_12895, X970_14810, X970_18630, glnA (X970_23790), X970_24505, X970_24515, X970_25075.
* (S)-Ureidoglycine <=> (S)-Ureidoglycolate. (S)-Ureidoglycine + H2O <=> (S)-Ureidoglycolate + Ammonia (R05554, EC 3.5.3.26). Catalysed by (S)-ureidoglycine aminohydrolase: X970_14140.
* (S)-Allantoin <=> (R)(-)-Allantoin (R03925, EC 5.1.99.3). Catalysed by allantoin racemase: X970_17450.
